Cardiolipin Biosynthesis CL(12:0/i-12:0/13:0/a-21:0) (SMP0192642)

Organism: Homo sapiens
Category: Metabolite Pathway / Metabolic

Description
Cardiolipin (CL) is an important component of the inner mitochondrial membrane where it constitutes about 20% of the total lipid composition. It is essential for the optimal function of numerous enzymes that are involved in mitochondrial energy metabolism (Wikipedia). Cardiolipin biosynthesis occurs mainly in the mitochondria, but there also exists an alternative synthesis route for CDP-diacylglycerol that takes place in the endoplasmic reticulum. This second route may supplement this pathway. All membrane-localized enzymes are coloured dark green in the image. First, dihydroxyacetone phosphate (or glycerone phosphate) from glycolysis is used by the cytosolic enzyme glycerol-3-phosphate dehydrogenase [NAD(+)] to synthesize sn-glycerol 3-phosphate. Second, the mitochondrial outer membrane enzyme glycerol-3-phosphate acyltransferase esterifies an acyl-group to the sn-1 position of sn-glycerol 3-phosphate to form 1-acyl-sn-glycerol 3-phosphate (lysophosphatidic acid or LPA). Third, the enzyme 1-acyl-sn-glycerol-3-phosphate acyltransferase converts LPA into phosphatidic acid (PA or 1,2-diacyl-sn-glycerol 3-phosphate) by esterifying an acyl-group to the sn-2 position of the glycerol backbone. PA is then transferred to the inner mitochondrial membrane to continue cardiolipin synthesis. Fourth, magnesium-dependent phosphatidate cytidylyltransferase catalyzes the conversion of PA into CDP-diacylglycerol. Fifth, CDP-diacylglycerol--glycerol-3-phosphate 3-phosphatidyltransferase synthesizes phosphatidylglycerophosphate (PGP). Sixth, phosphatidylglycerophosphatase and protein-tyrosine phosphatase dephosphorylates PGP to form phosphatidylglycerol (PG). Last, cardiolipin synthase catalyzes the synthesis of cardiolipin by transferring a phosphatidyl group from a second CDP-diacylglycerol to PG. It requires a divalent metal cation cofactor.

Reactions among these elements
1. Dihydroxyacetone phosphate + NADH => Glycerol 3-phosphate + NAD; catalysed by Glycerol-3-phosphate dehydrogenase [NAD(+)], cytoplasmic (GPD1)
2. Lauroyl-CoA + Glycerol 3-phosphate => Coenzyme A + LysoPA(12:0/0:0); catalysed by Glycerol-3-phosphate acyltransferase (GPAM), glycerol-3-phosphate acyltransferase

Proteins
Glycerol-3-phosphate dehydrogenase [NAD(+)], cytoplasmic (GPD1, P21695); 1-Acyl-sn-glycerol-3-phosphate acyltransferase epsilon (AGPAT5, Q9NUQ2); Phosphatidate cytidylyltransferase 2 (CDS2, O95674); CDP-diacylglycerol--glycerol-3-phosphate 3-phosphatidyltransferase, mitochondrial (PGS1, Q32NB8); Phosphatidylglycerophosphatase and protein-tyrosine phosphatase 1 (PTPMT1, Q8WUK0); Cardiolipin synthase (CRLS1, Q9UJA2); Glycerol-3-phosphate acyltransferase

Genes in the diagram
GPAM

Metabolites
Coenzyme A; Cytidine monophosphate; Cytidine triphosphate; Dihydroxyacetone phosphate; Glycerol 3-phosphate; Hydrogen Ion; Isododecanoyl-CoA; Lauroyl-CoA; LysoPA(12:0/0:0); NAD; NADH; PG(16:0/16:0); Phosphate; Pyrophosphate; Water

References
PMID 16678169, PMID 21173190, PMID 22409430, PMID 16460752, PMID 24549054, PMID 7772607, PMID 14702039, PMID 17974005